AGORA2 Acinetobacter calcoaceticus PHEA 2: Nitrogen metabolism
Organism: Acinetobacter calcoaceticus PHEA 2
3 reactions and 2 genes.

1. nitrate reductase NADH, EC 1.7.1.1
   H+ + NADH + Nitrate -> H2O + NAD+ + Nitrite  (cytosol)
   Genes: 871585.3.1485_34.peg

2. nitrate reductase NADPH, EC 1.7.1.3
   H+ + NADPH + Nitrate -> H2O + NADP+ + Nitrite  (cytosol)
   Genes: 871585.3.1485_34.peg

3. Ureidoglycolate hydrolase, EC 3.5.3.19
   H2O + 2 H+ + (-)-Ureidoglycolate -> CO2 + glyoxylate + 2 Ammonium  (cytosol)
   Genes: g.3519.peg.2024

Genes: 871585.3.1485_34.peg, g.3519.peg.2024